Path2Models BMID000000140936: D-Alanine metabolism
Organism: Leptospira borgpetersenii serovar Hardjo-bovis (strain L550)
2 reactions and 3 genes.
The model assigns no subsystems; reactions are grouped by the KEGG pathway of their KEGG reaction, so a group may be only a fragment of its pathway. Arrows are two-way because the pipeline did not curate directions.

1. D-alanine:D-alanine ligase (ADP-forming), EC 6.3.2.4
   H(+) + D-alanyl-D-alanine + ADP + phosphate <-> 2 D-alanine zwitterion + ATP  (intracellular)
   Genes: LBL_1045 or LBL_1338

2. alanine racemase, EC 5.1.1.1
   D-alanine zwitterion <-> L-alanine zwitterion  (intracellular)
   Genes: LBL_4246

Genes: LBL_1045, LBL_1338, LBL_4246